# Cardiolipin Biosynthesis CL(15:1(11Z)/15:1(9Z)/16:1(11Z)/26:1(11Z)) (SMP0011104, PW011962)

Organism: Saccharomyces cerevisiae
Category: Metabolite Pathway / Metabolic

## Description
The biosynthesis of cardiolipin (CL) begins in the endoplasmic reticulum. Glycerone phosphate interacts with an NADPH resulting in the release of NADP and glycerol 3-phosphate. Glycerol 3-phosphate reacts with glycerol-3-phosphate O-acyltransferase resulting in the release of 1-acyl-sn-glycerol 3-phosphate (lysophosphatidic acid or LysoPA). The resulting compound reacts with an acyl-CoA via lysophosphatidate acyltransferase, resulting in the release of a phosphatidic acid (PA or 1,2-diacyl-sn-glycerol 3-phosphate). Phosphatidic acid is transported to the mitochondrial outer membrane. Once in, it gets transported into the mitochondrial inner membrane. The phosphatidic acid reacts with cytidine triphosphate through a phosphatidate cytidyltransferase resulting in the release of a CDP-diacylglycerol (CDP-DG). The resulting compound reacts with a glycerol 3-phosphate through a CDP-diacylglycerol-glycerol-3-phosphate 3-phosphatidyltransferase resulting in the release of cytidine monophosphate and phosphatidylglycerophosphate (PGP). PGP reacts with phosphatidylglycerophosphatase GEP4 resulting in the release of phosphatidylglycerol (PG). PG reacts with a CDP-DG through a cardiolipin synthase resulting in the release of CL and cytidine monophosphate. Cardiolipin remodelling begins with the removal of an acyl chain to form 1-monolysocardiolipin (1-MLCL) via the lipase Cld1p. This is followed by the enzyme Taz1p transferring an acyl chain from a phospholipid (e.g. phosphatidylcholine) to reform cardiolipin.

## Steps
1. Hydrogen Ion + Glycerone phosphate + NADPH => NADP + Glycerol 3-phosphate
2. (2E)-Hexadecenoyl-CoA + Glycerol 3-phosphate => Coenzyme A + 1-palmitoylglycerol 3-phosphate; catalyst: Glycerol-3-phosphate O-acyltransferase (GPT2, SCT1)
3. Palmityl-CoA + 1-palmitoylglycerol 3-phosphate => Coenzyme A + PA(15:1(11Z)/15:1(9Z)); catalyst: oleoyl-CoA: lysophosphatidate acyltransferase (LOA1, ALE1, TGL4, SLC1, TGL5)
4. Transport: PA(15:1(11Z)/15:1(9Z)) [Endoplasmic Reticulum] => PA(15:1(11Z)/15:1(9Z)) [Mitochondrial Outer Membrane]; transporter: ERMES COMPLEX (MMM1, MDM12, MDM10, MDM34)
5. Transport: PA(15:1(11Z)/15:1(9Z)) [Mitochondrial Outer Membrane] => PA(15:1(11Z)/15:1(9Z)) [Inner Membrane]; transporter: Ups1/Mdm35p heterodimer (UPS1, MDM35)
6. Cytidine triphosphate + PA(15:1(11Z)/15:1(9Z)) + Hydrogen Ion => CDP-DG(15:1(11Z)/15:1(9Z)) + Pyrophosphate; catalyst: Phosphatidate cytidylyltransferase (CDS1, TAM41); EC 2.7.7.41
7. CDP-DG(15:1(11Z)/15:1(9Z)) + Glycerol 3-phosphate => Cytidine monophosphate + Hydrogen Ion + PGP(15:1(11Z)/15:1(9Z)); catalyst: CDP-diacylglycerol--glycerol-3-phosphate 3-phosphatidyltransferase (PGS1); EC 2.7.8.5
8. Water + PGP(15:1(11Z)/15:1(9Z)) => PG(15:1(11Z)/15:1(9Z)) + Phosphate; catalyst: Phosphatidylglycerophosphatase GEP4, mitochondrial (GEP4); EC 3.1.3.27
9. PG(15:1(11Z)/15:1(9Z)) + CDP-DG(16:1(11Z)/26:1(11Z)) => Cytidine monophosphate + CL(15:1(11Z)/15:1(9Z)/16:1(11Z)/26:1(11Z)) + Hydrogen Ion; catalyst: Cardiolipin synthase (CMP-forming) (CRD1); EC 2.7.8.41
10. CL(15:1(11Z)/15:1(9Z)/16:1(11Z)/26:1(11Z)) => CL(15:1(11Z)/15:1(9Z)/16:1(11Z)/26:1(11Z)) (the change is not specified)
11. CL(15:1(11Z)/15:1(9Z)/16:1(11Z)/26:1(11Z)) => 1-MLCL(0:0/16:0/16:0/16:0); catalyst: lipase Cldp1 (CENPK1137D_3078)
12. 1-MLCL(0:0/16:0/16:0/16:0) => 2-MLCL(16:0/16:0/16:0/0:0)
13. 2-MLCL(16:0/16:0/16:0/0:0) => 2-MLCL(16:0/16:0/16:0/0:0) (the change is not specified)
14. 2-MLCL(16:0/16:0/16:0/0:0) => CL(15:1(11Z)/15:1(9Z)/16:1(11Z)/26:1(11Z)); catalyst: transacylase Taz1p (CENPK1137D_1833)

## Proteins
Glycerol-3-phosphate O-acyltransferase 2 (GPT2, P36148); Glycerol-3-phosphate O-acyltransferase 1 (SCT1, P32784); acyl-CoA:lyso-phospholipid acyltransferase (ALE1, Q08548); Probable 1-acyl-sn-glycerol-3-phosphate acyltransferase (SLC1, P33333); Lipase 4 (TGL4, P36165); Lysophosphatidic acid:oleoyl-CoA acyltransferase 1 (LOA1, Q06508); Lipase 5 (TGL5, Q12043); CDP-diacylglycerol--glycerol-3-phosphate 3-phosphatidyltransferase (PGS1, P25578); Phosphatidate cytidylyltransferase, mitochondrial (TAM41, P53230); Phosphatidylglycerophosphatase GEP4, mitochondrial (GEP4, P38812); Protein UPS1, mitochondrial (UPS1, Q05776); Mitochondrial distribution and morphology protein 34 (MDM34, P53083); Phosphatidate cytidylyltransferase (CDS1, P38221); Mitochondrial distribution and morphology protein 35 (MDM35, O60200); Maintenance of mitochondrial morphology protein 1 (MMM1, P41800); Mitochondrial distribution and morphology protein 10 (MDM10, P18409); Mitochondrial distribution and morphology protein 12 (MDM12, Q92328); Cardiolipin synthase (CMP-forming) (CRD1, Q07560); lipase Cldp1 (CENPK1137D_3078, N1P9W4); transacylase Taz1p (CENPK1137D_1833, N1NWI7)

## Metabolites
(2E)-Hexadecenoyl-CoA; 1-MLCL(0:0/16:0/16:0/16:0); 1-palmitoylglycerol 3-phosphate; 2-MLCL(16:0/16:0/16:0/0:0); CDP-DG(15:1(11Z)/15:1(9Z)); CDP-DG(16:1(11Z)/26:1(11Z)); CL(15:1(11Z)/15:1(9Z)/16:1(11Z)/26:1(11Z)); Coenzyme A; Cytidine monophosphate; Cytidine triphosphate; Glycerol 3-phosphate; Glycerone phosphate; Hydrogen Ion; NADP; NADPH; PA(15:1(11Z)/15:1(9Z)); PG(15:1(11Z)/15:1(9Z)); PGP(15:1(11Z)/15:1(9Z)); Palmityl-CoA; Phosphate; Pyrophosphate; Water

## References
PMID 8196651, PMID 7961476, PMID 15210723, PMID 7476212, PMID 8789261, PMID 9169874, PMID 11544256, PMID 8196765, PMID 24374639, PMID 7608137, PMID 1332308, PMID 8972579, PMID 8203164